One subsystem of AGORA2 Enterococcus faecium E0333, a genome-scale metabolic model of Enterococcus faecium E0333, version 2.01: 4 reactions and 4 genes.

1. Adenine Phosphoribosyltransferase, EC 2.4.2.7, 2.4.2.8
   Adenine + 5-Phospho-alpha-D-ribose 1-diphosphate => AMP + Diphosphate  (cytosol)
   Genes: OGG_RS07490
   Rhea 16612; KEGG R00190; MetaNetX MNXR95482

2. Guanine Phosphoribosyltransferase, EC 2.4.2.22, 2.4.2.7, 2.4.2.8
   Guanine + 5-Phospho-alpha-D-ribose 1-diphosphate => GMP + Diphosphate  (cytosol)
   Genes: OGG_RS18285
   Rhea 25427; KEGG R01229; MetaNetX MNXR100409

3. Hypoxanthine Phosphoribosyltransferase (Hypoxanthine), EC 2.4.2.8
   Hypoxanthine + 5-Phospho-alpha-D-ribose 1-diphosphate => IMP + Diphosphate  (cytosol)
   Genes: OGG_RS18285
   Rhea 17976; KEGG R01132; MetaNetX MNXR100752

4. uracil phosphoribosyltransferase, EC 2.4.2.9
   5-Phospho-alpha-D-ribose 1-diphosphate + uracil => Diphosphate + UMP  (cytosol)
   Genes: (OGG_RS07690 or OGG_RS16685) and OGG_RS07690
   KEGG R00966; MetaNetX MNXR105142

Genes: OGG_RS07490, OGG_RS18285, OGG_RS07690, OGG_RS16685

Subsystem: Nucleotide salvage pathway